A KEGG organism pathway
Organism: Alternaria alternata (Eukaryotes > Fungi > Ascomycetes > Dothideomycetes)
The steps and any description are KEGG's general ones. This genome's genes are matched to them by orthology.

Reactions:
- Benzoate => 4-Hydroxybenzoate. Benzoate + [Reduced NADPH---hemoprotein reductase] + Oxygen <=> 4-Hydroxybenzoate + [Oxidized NADPH---hemoprotein reductase] + H2O (R01295, EC 1.14.14.92). Catalysed by benzoate 4-monooxygenase: CC77DRAFT_933446.
- epsilon-Caprolactone => 6-Hydroxyhexanoic acid. epsilon-Caprolactone + H2O <=> 6-Hydroxyhexanoic acid (R03751, EC 3.1.1.17). Catalysed by gluconolactonase: CC77DRAFT_1021942, CC77DRAFT_948992.
- 6-Hydroxyhexanoic acid => Adipate semialdehyde. 6-Hydroxyhexanoic acid + NADP+ <=> Adipate semialdehyde + NADPH + H+ (R05231, EC 1.1.1.2). Catalysed by alcohol dehydrogenase (NADP+): CC77DRAFT_1018892, CC77DRAFT_1056221, CC77DRAFT_404246, CC77DRAFT_407888, CC77DRAFT_926401.
- 1-Hydroxymethylnaphthalene => 1-Naphthaldehyde. 1-Hydroxymethylnaphthalene + NAD+ <=> 1-Naphthaldehyde + NADH + H+ (R06917, EC 1.1.1.1). Catalysed by S-(hydroxymethyl)glutathione dehydrogenase / alcohol dehydrogenase: CC77DRAFT_1023456; alcohol dehydrogenase, propanol-preferring: CC77DRAFT_1004828, CC77DRAFT_1015359, CC77DRAFT_1049514, CC77DRAFT_1056166, CC77DRAFT_1061011, CC77DRAFT_121834, CC77DRAFT_936871.
- (2-Naphthyl)methanol => 2-Naphthaldehyde. (2-Naphthyl)methanol + NAD+ <=> 2-Naphthaldehyde + NADH + H+ (R06927, EC 1.1.1.1). Catalysed by S-(hydroxymethyl)glutathione dehydrogenase / alcohol dehydrogenase: CC77DRAFT_1023456; alcohol dehydrogenase, propanol-preferring: CC77DRAFT_1004828, CC77DRAFT_1015359, CC77DRAFT_1049514, CC77DRAFT_1056166, CC77DRAFT_1061011, CC77DRAFT_121834, CC77DRAFT_936871.

Name of this pathway: Degradation of aromatic compounds - Alternaria alternata
KEGG pathway aalt01220
Class: Pathway map
